# Carbon fixation pathways in prokaryotes - Mannheimia varigena USDA-ARS-USMARC-1296
KEGG pathway mvi00720
Organism: Mannheimia varigena USDA-ARS-USMARC-1296 (Prokaryotes > Bacteria > other Gammaproteobacteria > Mannheimia)
Projected from a reference pathway through KEGG orthologs, so not all of it need apply to this organism.
Class: Metabolism > Energy metabolism

Carbon fixation is an important pathway for autotrophs living in various environments. Plants and cyanobacteria fix CO2 as organic compounds using solar energy mainly by the reductive pentose phosphate cycle (also called Calvin cycle, Calvin-Benson cycle, or Calvin-Benson-Bassham cycle). There are, at least, five additional carbon fixation pathways known to exist in autotrophic bacteria and archaea, which differ in reducing compounds, energy source, and oxygen sensitivity of enzymes. (i) The reductive citric acid cycle (Arnon-Buchanan cycle) is found in microaerophiles and anaerobes, such as green sulfur bacteria. In one complete turn of this cycle, four molecules of CO2 are fixed by the enzymes that are sensitive to oxygen, resulting in the production of one molecule of oxaloacetate, which is itself an intermediate of the cycle. (ii) The reductive acetyl-CoA pathway (Wood-Ljungdahl pathway) is found in strictly anaerobic bacteria and archaea (Proteobacteria, Planctomycetes, Spirochaetes, and Euryarchaeota), some of which are methane-forming. A bifunctional enzyme, carbon monoxide dehydrogenase/acetyl-CoA synthase, catalyzes the reactions from CO2 to CO and from CO2 to a methyl group, and then to generate acetyl-CoA. (iii) The 3-hydroxypropionate bicycle is found in some green non-sulphur bacteria of the family Chloroflexaceae. In one complete turn of this bicycle, three molecules of bicarbonate are converted into one molecule of pyruvate. In addition, this bicycle provides the secondary benefit of useful intermediates for biosynthesis: acetyl-CoA, glyoxylate, and succinyl-CoA. (iv) The hydroxypropionate-hydroxybutyrate cycle is found in aerobic Crenarchaeota, Acidianus, Metallosphaera, and Sulfolobales. Some of the intermediates and the carboxylation reactions are the same as in the 3-hydroxypropionate bicycle. One complete turn of this cycle generates two molecules of acetyl-CoA, one of which is reutilized in the the cycle and the other is removed for cell material biosynthesis. (v) The dicarboxylate-hydroxybutyrate cycle was named after its intermediates: succinate (a kind of dicarboxylate) and hydroxybutyrate. This cycle has been found only in Ignicoccus hospitals, a strictly anaerobic hyperthermophilic archaea. Recent genome study suggests that this cycle may exist in Desulfurococcales (to which Ignicoccus belongs) and Thermoproteales (a taxon close to the origin of archaea). The first half of the cycle, from acetyl-CoA to succinate-CoA, corresponds to the reductive citric acid cycle and the latter half of the cycle, from succinate-CoA to two molecules of acetyl-CoA, corresponds to the hydroxypropionate-hydroxybutyrate cycle.

Phosphate acetyltransferase-acetate kinase pathway, acetyl-CoA => acetate (module M00579, complete in this genome):
1. Acetyl-CoA <=> Acetyl phosphate. Acetyl-CoA + Orthophosphate <=> CoA + Acetyl phosphate (R00230, EC 2.3.1.8). Catalysed by phosphate acetyltransferase: X808_10420.
2. Acetyl phosphate <=> Acetate. ATP + Acetate <=> ADP + Acetyl phosphate (R00315, EC 2.7.2.1). Catalysed by acetate kinase: X808_10430.

Reductive citrate cycle (Arnon-Buchanan cycle) (module M00173, partly present):
1. Acetyl-CoA => Pyruvate. Reaction R01196 or R10866. No gene is listed for this step.
2. Pyruvate => Phosphoenolpyruvate. Reaction R00199 or R00206. No gene is listed for this step.
3. Phosphoenolpyruvate => Oxaloacetate. Orthophosphate + Oxaloacetate <=> H2O + Phosphoenolpyruvate + CO2 (R00345, EC 4.1.1.31). Catalysed by phosphoenolpyruvate carboxylase: X808_7600.
4. Oxaloacetate => (S)-Malate. (S)-Malate + NAD+ <=> Oxaloacetate + NADH + H+ (R00342, EC 1.1.1.37). Catalysed by malate dehydrogenase: X808_16560.
5. (S)-Malate <=> Fumarate. (S)-Malate <=> Fumarate + H2O (R01082, EC 4.2.1.2). Catalysed by fumarate hydratase, class II: X808_20570.
6. Fumarate <=> Succinate. Quinone + Succinate <=> Hydroquinone + Fumarate (R02164, EC 1.3.5.1). Catalysed by succinate dehydrogenase flavoprotein subunit: X808_690; succinate dehydrogenase iron-sulfur subunit: X808_700; succinate dehydrogenase subunit C: X808_710; succinate dehydrogenase subunit D: X808_720.
7. Succinate => Succinyl-CoA. ATP + Succinate + CoA <=> ADP + Orthophosphate + Succinyl-CoA (R00405, EC 6.2.1.5). Catalysed by succinyl-CoA synthetase alpha subunit: X808_12040; succinyl-CoA synthetase beta subunit: X808_12030.
8. Succinyl-CoA => 2-Oxoglutarate. Reaction R01197. No gene is listed for this step.
9. 2-Oxoglutarate => Isocitrate. Isocitrate + NADP+ <=> 2-Oxoglutarate + CO2 + NADPH + H+ (R00267, EC 1.1.1.42). Catalysed by isocitrate dehydrogenase: X808_10660.
10. Isocitrate => cis-Aconitate. Isocitrate <=> cis-Aconitate + H2O (R01900, EC 4.2.1.3). Catalysed by aconitate hydratase 2 / 2-methylisocitrate dehydratase: X808_10650.
11. cis-Aconitate => Citrate. Citrate <=> cis-Aconitate + H2O (R01325, EC 4.2.1.3). Catalysed by aconitate hydratase 2 / 2-methylisocitrate dehydratase: X808_10650.
12. Citrate => (3S)-Citryl-CoA. Reaction R01322. No gene is listed for this step.
13. (3S)-Citryl-CoA => Oxaloacetate + Acetyl-CoA. Reaction R00354. No gene is listed for this step.

Further reactions:
  Acetyl-CoA => Malonyl-CoA. ATP + Acetyl-CoA + HCO3- <=> ADP + Orthophosphate + Malonyl-CoA (R00742, EC 6.4.1.2). Catalysed by acetyl-CoA carboxylase, biotin carboxylase subunit: X808_1790; acetyl-CoA carboxylase carboxyl transferase subunit alpha: X808_19930; acetyl-CoA carboxylase carboxyl transferase subunit beta: X808_10820; acetyl-CoA carboxylase biotin carboxyl carrier protein: X808_1800.
  Acetoacetyl-CoA => Acetyl-CoA. 2 Acetyl-CoA <=> CoA + Acetoacetyl-CoA (R00238, EC 2.3.1.9). Catalysed by acetyl-CoA C-acetyltransferase: X808_6980.
  10-Formyltetrahydrofolate => 5,10-Methenyltetrahydrofolate. 5,10-Methenyltetrahydrofolate + H2O <=> 10-Formyltetrahydrofolate + H+ (R01655, EC 3.5.4.9). Catalysed by methylenetetrahydrofolate dehydrogenase (NADP+) / methenyltetrahydrofolate cyclohydrolase: X808_7030.
  5,10-Methenyltetrahydrofolate => 5,10-Methylenetetrahydrofolate. 5,10-Methylenetetrahydrofolate + NADP+ <=> 5,10-Methenyltetrahydrofolate + NADPH (R01220, EC 1.5.1.5). Catalysed by methylenetetrahydrofolate dehydrogenase (NADP+) / methenyltetrahydrofolate cyclohydrolase: X808_7030.

Modules complete in this genome:
  Phosphate acetyltransferase-acetate kinase pathway, acetyl-CoA => acetate (M00579)
